Alanine, aspartate and glutamate metabolism in Clostridium sp. CL-2 (metagenomic species pangenome msp_1820)
Subsystem of Gut microbiome atlas model msp_1820, a genome-scale metabolic model of Clostridium sp. CL-2 (metagenomic species pangenome msp_1820). It holds 16 reactions.
The model file names no subsystems; reactions are grouped by the subsystem or pathway that their identifiers have in BiGG, VMH, KEGG or MetaCyc, so a group may be only a fragment of its pathway.

1. L-Glutamate:NADP+ oxidoreductase (deaminating), EC 1.4.1.3, 1.4.1.4
   NADPH + NH3 + 2-Oxoglutarate + H+ => H2O + NADP + L-Glutamate  (cytosol)

2. L-Glutamate:ammonia ligase (ADP-forming), EC 6.3.1.2
   ATP + NH3 + L-Glutamate => ADP + Phosphate + L-Glutamine + H+  (cytosol)

3. L-Glutamate:NADP+ oxidoreductase (transaminating), EC 1.4.1.13
   NADPH + 2-Oxoglutarate + L-Glutamine + H+ => NADP + 2 L-Glutamate  (cytosol)

4. L-Aspartate:2-oxoglutarate aminotransferase, EC 2.6.1.1
   2-Oxoglutarate + L-Aspartate <=> L-Glutamate + Oxaloacetate  (cytosol)

5. 4-Aminobutanoate:2-oxoglutarate aminotransferase, EC 2.6.1.19
   2-Oxoglutarate + GABA <=> L-Glutamate + 4-Oxobutanoate  (cytosol)

6. L-Glutamine amidohydrolase, EC 3.5.1.2, 3.5.1.38, 6.3.5.5
   H2O + L-Glutamine => NH3 + L-Glutamate  (cytosol)

7. L-aspartate:L-glutamine amido-ligase (AMP-forming), EC 6.3.5.4
   H2O + ATP + L-Aspartate + L-Glutamine => PPi + AMP + L-Glutamate + L-Asparagine  (cytosol)

8. L-Asparagine amidohydrolase, EC 3.5.1.1, 3.5.1.38
   H2O + L-Asparagine => NH3 + L-Aspartate  (cytosol)

9. L-Aspartic acid:oxygen oxidoreductase (deaminating), EC 1.4.3.2, 1.4.3.16
   H2O + O2 + L-Aspartate => NH3 + H2O2 + Oxaloacetate  (cytosol)

10. L-Aspartate 4-carboxy-lyase, EC 4.1.1.12
   L-Aspartate + H+ => CO2 + L-Alanine  (cytosol)

11. L-Alanine:glyoxylate aminotransferase, EC 2.6.1.44
   L-Alanine + Glyoxalate <=> Pyruvate + Glycine  (cytosol)

12. L-Alanine:NAD+ oxidoreductase (deaminating), EC 1.4.1.1
   NADH + NH3 + Pyruvate + H+ => H2O + NAD + L-Alanine  (cytosol)

13. L-Aspartate:ammonia ligase (AMP-forming), EC 6.3.1.1
   ATP + NH3 + L-Aspartate => PPi + AMP + L-Asparagine  (cytosol)

14. L-Aspartate ammonia-lyase, EC 3.5.1.38, 4.3.1.1
   L-Aspartate => NH3 + Fumarate  (cytosol)

15. L-Glutamine:D-fructose-6-phosphate aminotransferase (hexose, EC 2.6.1.16
   L-Glutamine + D-fructose-6-phosphate => L-Glutamate + D-Glucosamine phosphate  (cytosol)

16. N-(L-Argininosuccinate) arginie-lyase, EC 4.3.2.1
   L-Argininosuccinate => L-Arginine + Fumarate  (cytosol)